SRR9206346.asm1 (Gibbons-Lab/2021_microbiome_course_data): Cofactor and Prosthetic Group Metabolism
Organism: an organism or community that the file does not name
15 reactions and 19 genes.
The model file names no subsystems; reactions are grouped by the subsystem or pathway that their identifiers have in BiGG, VMH, KEGG or MetaCyc, so a group may be only a fragment of its pathway.

1. GTP cyclohydrolase II (GTPCII_1)
   GTP + 3 H2O → 2 5 Diamino 6 hydroxy 4 5 phosphoribosylamino pyrimidine + Formate + 2 H+ + Diphosphate  (cytosol)
   Genes: k141_49_145

2. ATP:GTP 3'-diphosphotransferase (GTPDPK_1), EC 2.7.6.5
   ATP + GTP → AMP + Guanosine 3'-diphosphate 5'-triphosphate + H+  (cytosol)
   Genes: k141_49_196

3. Nicotinamide ribonucleotide phosphohydrolase (NMNHYD_1)
   H2O + NMN → Phosphate + N Ribosylnicotinamide  (cytosol)
   Genes: k141_43_122

4. Purine-nucleoside phosphorylase (PNP_1)
   Phosphate + N Ribosylnicotinamide ⇌ Nicotinamide + Alpha-D-Ribose 1-phosphate + H+  (cytosol)
   Genes: k141_49_23

5. Nucleotide phosphatase (NP1_1)
   Nicotinate D-ribonucleoside + Phosphate ⇌ Nicotinate + Alpha-D-Ribose 1-phosphate + H+  (cytosol)
   Genes: k141_49_23

6. Pantothenate synthase (PANTS_1)
   Beta-Alanine + ATP + (R)-Pantoate → AMP + (R)-Pantothenate + Diphosphate + H+  (cytosol)
   Genes: k141_37_13

7. Phosphopantothenate-cysteine ligase (PPNCL2_1)
   D-4'-Phosphopantothenate + CTP + L-Cysteine → N-((R)-4-Phosphopantothenoyl)-L-cysteine + CMP + Diphosphate + H+  (cytosol)
   Genes: k141_43_73

8. Riboflavin synthase (RBFSa_1)
   4-(1-D-Ribitylamino)-5-aminouracil + 3,4-dihydroxy-2-butanone 4-phosphate → 6,7-Dimethyl-8-(1-D-ribityl)lumazine + 2 H2O + Phosphate  (cytosol)
   Genes: k141_75_36

9. Staphyloferrin A Mediated Iron Acquisition (SMIA1)
   Fe2+ + Staphyloferrin A ⇌ Iron bound extracellular staphyloferrin A  (extracellular space)
   Genes: k141_43_112

10. Staphyloferrin B Mediated Iron Acquisition (SMIB1)
   Fe2+ + Staphyloferrin B ⇌ Iron bound extracellular staphyloferrin B  (extracellular space)
   Genes: k141_43_112

11. Superoxide dismutase (SPODM_1)
   2 Superoxide anion + 2 H+ → Hydrogen peroxide + O2  (cytosol)
   Genes: k141_43_30

12. Hydrogen peroxide reductase (thioredoxin) (THIORDXi), EC 1.11.1.15, 1.11.1.16
   Hydrogen peroxide + Reduced thioredoxin → 2 H2O + Oxidized thioredoxin  (cytosol)
   Genes: k141_49_153 or k141_49_36 or k141_75_223 or (k141_49_153 and k141_49_36) or (k141_49_193 and k141_49_36) or (k141_49_36 and k141_75_223) or (k141_72_197 and k141_75_223) or (k141_49_36 and k141_75_223 and k141_75_224)

13. Glycine-cleavage complex (GCCa_1)
   GcvH N6-(lipoyl)lysine + Glycine + H+ → CO2 + S-Aminomethyldihydrolipoylprotein (gcvH)  (cytosol)
   Genes: k141_43_63 and k141_75_1

14. Glycine cleavage complex (GCCb_1)
   S-Aminomethyldihydrolipoylprotein (gcvH) + 5,6,7,8-Tetrahydrofolate → Dihydrolipolprotein (gcvH) + 5,10-Methylenetetrahydrofolate + Ammonium  (cytosol)
   Genes: k141_24_208 and k141_43_63

15. Glycine-cleavage complex (GCCc_1)
   Dihydrolipolprotein (gcvH) + Nicotinamide adenine dinucleotide ⇌ GcvH N6-(lipoyl)lysine + H+ + Nicotinamide adenine dinucleotide - reduced  (cytosol)
   Genes: k141_43_63 and k141_49_172